Pathway: Benzoate degradation - Limosilactobacillus reuteri subsp. reuteri DSM 20016
KEGG pathway lre00362
Organism: Limosilactobacillus reuteri subsp. reuteri DSM 20016 (Prokaryotes > Bacteria > Bacilli > Limosilactobacillus)
Derived from the reference map by orthology, which does not show that the pathway is active here.
Class: Metabolism > Xenobiotics biodegradation and metabolism

Reactions
* 2-Hydroxy-2,4-pentadienoate => 4-Hydroxy-2-oxopentanoate. 2-Hydroxy-2,4-pentadienoate + H2O <=> 4-Hydroxy-2-oxopentanoate (R02601, EC 4.2.1.80). Catalysed by 2-keto-4-pentenoate hydratase: Lreu_1904.
* 2-Hydroxymuconate <=> gamma-Oxalocrotonate (R03966, EC 5.3.2.6). Catalysed by 4-oxalocrotonate tautomerase: Lreu_1066.
* 2-Carboxy-2,5-dihydro-5-oxofuran-2-acetate <=> 2-Oxo-2,3-dihydrofuran-5-acetate. 2-Carboxy-2,5-dihydro-5-oxofuran-2-acetate <=> 2-Oxo-2,3-dihydrofuran-5-acetate + CO2 (R03470, EC 4.1.1.44). Catalysed by 4-carboxymuconolactone decarboxylase: Lreu_1910.
* Acetoacetyl-CoA => Acetyl-CoA. 2 Acetyl-CoA <=> CoA + Acetoacetyl-CoA (R00238, EC 2.3.1.9). Catalysed by acetyl-CoA C-acetyltransferase: Lreu_0052.
